De Novo Triacylglycerol Biosynthesis TG(22:0/20:0/i-17:0) (SMP0036200, PW037102)

Organism: Homo sapiens
Category: Metabolic

Summary:
A triglyceride (TG, triacylglycerol, TAG, or triacylglyceride) is an ester derived from glycerol and three fatty acids. Triglycerides are the main constituents of body fat in humans and other animals, as well as vegetable fat. They are also present in the blood to enable the bidirectional transference of adipose fat and blood glucose from the liver, and are a major component of human skin oils. (Wikipedia) De novo biosynthesis of triglycerides is also known as the phosphatidic acid pathway, and it is mainly associated with the liver and adipose tissue. All membrane-localized enzymes are coloured dark green in the image. First, dihydroxyacetone phosphate (or glycerone phosphate) from glycolysis is used by the cytosolic enzyme glycerol-3-phosphate dehydrogenase [NAD(+)] to synthesize sn-glycerol 3-phosphate. Second, the mitochondrial outer membrane enzyme glycerol-3-phosphate acyltransferase esterifies an acyl-group to the sn-1 position of sn-glycerol 3-phosphate to form 1-acyl-sn-glycerol 3-phosphate (lysophosphatidic acid or LPA). The next three steps are localized to the endoplasmic reticulum membrane. The enzyme 1-acyl-sn-glycerol-3-phosphate acyltransferase converts LPA into phosphatidic acid (1,2-diacyl-sn-glycerol 3-phosphate) by esterifying an acyl-group to the sn-2 position of the glycerol backbone. Next, magnesium-dependent phosphatidate phosphatase catalyzes the conversion of phosphatidic acid into diacylglycerol. Last, the enzyme diacylglycerol O-acyltransferase synthesizes triacylglycerol from diacylglycerol and a fatty acyl-CoA.

Steps:
1. NADH + Dihydroxyacetone phosphate + Hydrogen Ion => NAD + Glycerol 3-phosphate; catalyst: Glycerol-3-phosphate dehydrogenase [NAD(+)], cytoplasmic (GPD1)
2. Docosanoyl-CoA + Glycerol 3-phosphate => Coenzyme A + LPA(22:0/0:0); catalyst: Glycerol-3-phosphate acyltransferase 1, mitochondrial (GPAM)
3. Eicosanoyl-CoA + LPA(22:0/0:0) => Coenzyme A + PA(22:0/20:0); catalyst: 1-acyl-sn-glycerol-3-phosphate acyltransferase alpha (AGPAT1)
4. Water + PA(22:0/20:0) => DG(22:0/20:0/0:0) + Phosphate; catalyst: Phosphatidate phosphatase LPIN1 (LPIN1)
5. DG(22:0/20:0/0:0) + Isoheptadecanoyl-CoA => Coenzyme A + TG(22:0/20:0/i-17:0); catalyst: Diacylglycerol O-acyltransferase 1 (DGAT1)

Linked pathways:
Glycolysis via Dihydroxyacetone phosphate

Proteins:
Glycerol-3-phosphate acyltransferase 1, mitochondrial (GPAM, Q9HCL2); Glycerol-3-phosphate dehydrogenase [NAD(+)], cytoplasmic (GPD1, P21695); 1-acyl-sn-glycerol-3-phosphate acyltransferase alpha (AGPAT1, Q99943); Diacylglycerol O-acyltransferase 1 (DGAT1, O75907); Phosphatidate phosphatase LPIN1 (LPIN1, Q14693)

Metabolites:
Coenzyme A; DG(22:0/20:0/0:0); Dihydroxyacetone phosphate; Docosanoyl-CoA; Eicosanoyl-CoA; Glycerol 3-phosphate; Hydrogen Ion; Isoheptadecanoyl-CoA; LPA(22:0/0:0); NAD; NADH; PA(22:0/20:0); Phosphate; TG(22:0/20:0/i-17:0); Water

References:
PMID 18238778, PMID 21873652, PMID 16214399, PMID 8944226, PMID 24549054, PMID 7772607, PMID 14702039, PMID 17974005